Path2Models BMID000000142820: Ascorbate and aldarate metabolism
Organism: Thalassolituus oleivorans MIL-1
1 reaction and 2 genes.
The model assigns no subsystems; reactions are grouped by the KEGG pathway of their KEGG reaction, so a group may be only a fragment of its pathway. Arrows are two-way because the pipeline did not curate directions.

- H2O + UDP-D-glucose(2-) + 2 NAD(+) ⇌ 3 H(+) + 2 NADH(2-) + UDP-alpha-D-glucuronate(3-) in the intracellular. UDP-glucose:NAD+ 6-oxidoreductase (EC 1.1.1.22), encoded by TOL_RS08500 or TOL_RS12270. KEGG R00286.

Genes: TOL_RS08500, TOL_RS12270